One subsystem of model_lipids_cyano_yo (Apolinario8/UC_projeto), a genome-scale metabolic model of an organism or community that the file does not name: 9 reactions.

1. 1,2-dihexadecanoyl-3-beta-D-galactosyl-sn-glycerol + UDP-alpha-D-galactose => 1,2-dihexadecanoyl-3-[alpha-D-galactosyl-(1->6)-beta-D-galactosyl]-sn-glycerol + H+ + UDP, EC 2.4.1.241, 2.4.1.46
   1,2-dihexadecanoyl-3-beta-D-galactosyl-sn-glycerol + UDP-alpha-D-galactose => 1,2-dihexadecanoyl-3-[alpha-D-galactosyl-(1->6)-beta-D-galactosyl]-sn-glycerol + UDP + H+  (cytop)

2. 1,2-dihexadecanoyl-3-[alpha-D-galactosyl-(1->6)-beta-D-galactosyl]-sn-glycerol + H2O => 1,2-dihexadecanoyl-3-beta-D-galactosyl-sn-glycerol + alpha-D-Galactose, EC 3.2.1.22
   1,2-dihexadecanoyl-3-[alpha-D-galactosyl-(1->6)-beta-D-galactosyl]-sn-glycerol + H2O => alpha-D-Galactose + 1,2-dihexadecanoyl-3-beta-D-galactosyl-sn-glycerol  (cytop)

3. 1-(9Z,12Z-octadecadienoy)-2-hexadecanoyl-3-O-?-D-galactosyl-sn-glycerol + UDP-alpha-D-galactose => 1-(9Z,12Z-octadecadienoyl)-2-hexadecanoyl-3-[alpha-D-galactosyl-(1->6)-beta-D-galactosyl]-sn-glycerol + H+ + UDP, EC 2.4.1.241, 2.4.1.46
   1-(9Z,12Z-octadecadienoyl)-2-hexadecanoyl-3-O-?-D-galactosyl-sn-glycerol + UDP-alpha-D-galactose => 1-(9Z,12Z-octadecadienoyl)-2-hexadecanoyl-3-[alpha-D-galactosyl-(1->6)-beta-D-galactosyl]-sn-glycerol + UDP + H+  (cytop)

4. 1-(9Z,12Z-octadecadienoyl)-2-hexadecanoyl-3-[alpha-D-galactosyl-(1->6)-beta-D-galactosyl]-sn-glycerol + H2O => 1-(9Z,12Z-octadecadienoy)-2-hexadecanoyl-3-O-?-D-galactosyl-sn-glycerol + alpha-D-Galactose, EC 3.2.1.22
   1-(9Z,12Z-octadecadienoyl)-2-hexadecanoyl-3-[alpha-D-galactosyl-(1->6)-beta-D-galactosyl]-sn-glycerol + H2O => 1-(9Z,12Z-octadecadienoyl)-2-hexadecanoyl-3-O-?-D-galactosyl-sn-glycerol + alpha-D-Galactose  (cytop)

5. 1-(9Z-octadecenoyl)-2-hexadecanoyl-3-O-?-D-galactosyl-sn-glycerol + UDP-alpha-D-galactose => 1-(9Z-octadecenoyl)-2-hexadecanoyl-3-[alpha-D-galactosyl-(1->6)-beta-D-galactosyl]-sn-glycerol + H+ + UDP, EC 2.4.1.241, 2.4.1.46
   1-(9Z-octadecenoyl)-2-hexadecanoyl-3-O-beta-D-galactosyl-sn-glycerol + UDP-alpha-D-galactose => 1-(9Z-octadecenoyl)-2-hexadecanoyl-3-[alpha-D-galactosyl-(1->6)-beta-D-galactosyl]-sn-glycerol + UDP + H+  (cytop)

6. 1-(9Z-octadecenoyl)-2-hexadecanoyl-3-[alpha-D-galactosyl-(1->6)-beta-D-galactosyl]-sn-glycerol + Oxygen + 2 H+ + Reduced ferredoxin => Digalactosyldiacylglycerol (1-(9Z)-octadecenoyl,2-(7Z)-hexadecenoyl, 18:1(9Z)/16:1(7Z)) + 2 H2O + Oxidized ferredoxin, EC 1.14.19.31
   1-(9Z-octadecenoyl)-2-hexadecanoyl-3-[alpha-D-galactosyl-(1->6)-beta-D-galactosyl]-sn-glycerol + Reduced ferredoxin + Oxygen + 2 H+ => Digalactosyldiacylglycerol (1-(9Z)-octadecenoyl,2-(7Z)-hexadecenoyl, 18:1(9Z)/16:1(7Z)) + 2 H2O + Oxidized ferredoxin  (cytop)

7. Digalactosyldiacylglycerol (1-(9Z)-octadecenoyl,2-(7Z)-hexadecenoyl, 18:1(9Z)/16:1(7Z)) + Oxygen + 2 H+ + Reduced ferredoxin => Digalactosyldiacylglycerol (1-(9Z)-octadecenoyl,2-(7Z,10Z)-hexadecadienoyl, 18:1(9Z)/16:2(7Z,10Z)) + 2 H2O + Oxidized ferredoxin, EC 1.14.19.31
   Digalactosyldiacylglycerol (1-(9Z)-octadecenoyl,2-(7Z)-hexadecenoyl, 18:1(9Z)/16:1(7Z)) + Reduced ferredoxin + Oxygen + 2 H+ => Digalactosyldiacylglycerol (1-(9Z)-octadecenoyl,2-(7Z,10Z)-hexadecadienoyl, 18:1(9Z)/16:2(7Z,10Z)) + 2 H2O + Oxidized ferredoxin  (cytop)

8. Digalactosyldiacylglycerol (1-(9Z)-octadecenoyl,2-(7Z,10Z)-hexadecadienoyl, 18:1(9Z)/16:2(7Z,10Z)) + Oxygen + 2 H+ + Reduced ferredoxin => Digalactosyldiacylglycerol (1-(9Z)-octadecenoyl,2-(7Z,10Z,13Z)-hexadecatrienoyl, 18:1(9Z)/16:3(7Z,10Z,13Z)) + 2 H2O + Oxidized ferredoxin, EC 1.14.19.31
   Digalactosyldiacylglycerol (1-(9Z)-octadecenoyl,2-(7Z,10Z)-hexadecadienoyl, 18:1(9Z)/16:2(7Z,10Z)) + Reduced ferredoxin + Oxygen + 2 H+ => Digalactosyldiacylglycerol (1-(9Z)-octadecenoyl,2-(7Z,10Z,13Z)-hexadecatrienoyl, 18:1(9Z)/16:3(7Z,10Z,13Z)) + 2 H2O + Oxidized ferredoxin  (cytop)

9. 1-(9Z-octadecenoyl)-2-hexadecanoyl-3-[alpha-D-galactosyl-(1->6)-beta-D-galactosyl]-sn-glycerol + H2O => 1-(9Z-octadecenoyl)-2-hexadecanoyl-3-O-?-D-galactosyl-sn-glycerol + alpha-D-Galactose, EC 3.2.1.22
   1-(9Z-octadecenoyl)-2-hexadecanoyl-3-[alpha-D-galactosyl-(1->6)-beta-D-galactosyl]-sn-glycerol + H2O => 1-(9Z-octadecenoyl)-2-hexadecanoyl-3-O-beta-D-galactosyl-sn-glycerol + alpha-D-Galactose  (cytop)

Subsystem: BOIMMG (DGDG)